One subsystem of AGORA2 Pseudomonas aeruginosa PAO579, a genome-scale metabolic model of Pseudomonas aeruginosa PAO579, version 2.01: 361 reactions (part 1 of 2).
Reactions are grouped by the subsystem they have in other AGORA2 strains.

1. 1,5-Diaminopentane diffusion extracellular to periplasm
   1,5-Diaminopentane [extracellular] ⇌ 1,5-Diaminopentane [periplasm]

2. Lysine/Cadaverine antiporter, periplasmatic
   1,5-Diaminopentane [cytoplasm] + H+ [periplasm] + L-lysine [periplasm] ⇌ 1,5-Diaminopentane [periplasm] + H+ [cytoplasm] + L-lysine [cytoplasm]

3. L-lysine reversible transport via proton symport, periplasmatic
   H+ [periplasm] + L-lysine [periplasm] ⇌ H+ [cytoplasm] + L-lysine [cytoplasm]

4. L-lysine transport out via proton antiport (cytoplasm to extracellular), periplasmatic
   H+ [periplasm] + L-lysine [cytoplasm] → H+ [cytoplasm] + L-lysine [periplasm]

5. L-lysine diffusion extracellular to periplasm
   L-lysine [extracellular] ⇌ L-lysine [periplasm]

6. 1,5-Diaminopentane (cadaverine) export, periplasmatic
   1,5-Diaminopentane [cytoplasm] → 1,5-Diaminopentane [periplasm]

7. 2-Hydroxyphenylacetate diffusion extracellular to periplasm
   2-Hydroxyphenylacetate [extracellular] ⇌ 2-Hydroxyphenylacetate [periplasm]

8. 2-Hydroxyphenylacetate transport in via proton symport reversible, periplasmatic
   2-Hydroxyphenylacetate [periplasm] + H+ [periplasm] ⇌ 2-Hydroxyphenylacetate [cytoplasm] + H+ [cytoplasm]

9. (3,4-dihydroxyphenyl)acetate diffusion extracellular to periplasm
   (3,4-dihydroxyphenyl)acetate [extracellular] ⇌ (3,4-dihydroxyphenyl)acetate [periplasm]

10. (3,4-dihydroxyphenyl)acetate transport in via proton symport reversible, periplasmatic
   (3,4-dihydroxyphenyl)acetate [periplasm] + H+ [periplasm] ⇌ (3,4-dihydroxyphenyl)acetate [cytoplasm] + H+ [cytoplasm]

11. 3-Hydroxyphenylacetate diffusion extracellular to periplasm
   3-Hydroxyphenylacetate [extracellular] ⇌ 3-Hydroxyphenylacetate [periplasm]

12. 3-Hydroxyphenylacetate transport in via proton symport reversible, periplasmatic
   3-Hydroxyphenylacetate [periplasm] + H+ [periplasm] ⇌ 3-Hydroxyphenylacetate [cytoplasm] + H+ [cytoplasm]

13. 4-Aminobutanoate diffusion extracellular to periplasm
   4-Aminobutanoate [extracellular] ⇌ 4-Aminobutanoate [periplasm]

14. Transport of 4-Aminobutyrate  via Proton Symport, Reversible, periplasmatic
   4-Aminobutanoate [periplasm] + H+ [periplasm] ⇌ 4-Aminobutanoate [cytoplasm] + H+ [cytoplasm]

15. 4-hydroxyphenylacetate diffusion extracellular to periplasm
   4-hydroxyphenylacetate [extracellular] ⇌ 4-hydroxyphenylacetate [periplasm]

16. hydroxyphenylacetate transport in via proton symporter, periplasmatic
   4-hydroxyphenylacetate [periplasm] + H+ [periplasm] ⇌ 4-hydroxyphenylacetate [cytoplasm] + H+ [cytoplasm]

17. 5-aminosalicylic acid (Mesalamine) diffusion extracellular to periplasm
   5-Aminosalicylic Acid (Mesalamine) [extracellular] ⇌ 5-Aminosalicylic Acid (Mesalamine) [periplasm]

18. 5-aminosalicylic acid permease, periplasmatic
   5-Aminosalicylic Acid (Mesalamine) [periplasm] ⇌ 5-Aminosalicylic Acid (Mesalamine) [cytoplasm]

19. 5-Fluorouracil diffusion extracellular to periplasm
   5-Fluorouracil [extracellular] ⇌ 5-Fluorouracil [periplasm]

20. 5-Fluorouracil transport via Faciliated Diffusion, periplasmatic
   5-Fluorouracil [periplasm] ⇌ 5-Fluorouracil [cytoplasm]

21. N-Acetyl-5-Aminosalicylic Acid permease, periplasmatic
   N-Acetyl-5-Aminosalicylic Acid [cytoplasm] ⇌ N-Acetyl-5-Aminosalicylic Acid [periplasm]

22. N-Acetyl-5-Aminosalicylic Acid diffusion extracellular to periplasm
   N-Acetyl-5-Aminosalicylic Acid [extracellular] ⇌ N-Acetyl-5-Aminosalicylic Acid [periplasm]

23. acetoacetate diffusion extracellular to periplasm
   Acetoacetate [extracellular] ⇌ Acetoacetate [periplasm]

24. Acetoacetate Transport via Proton Symport, periplasmatic
   Acetoacetate [periplasm] + H+ [periplasm] ⇌ Acetoacetate [cytoplasm] + H+ [cytoplasm]

25. acetaldehyde diffusion extracellular to periplasm
   Acetaldehyde [extracellular] ⇌ Acetaldehyde [periplasm]

26. Acetaldehyde Reversible Transport, periplasmatic
   Acetaldehyde [periplasm] ⇌ Acetaldehyde [cytoplasm]

27. N-acetyl-D-glucosamine diffusion extracellular to periplasm
   N-acetyl-D-glucosamine [extracellular] ⇌ N-acetyl-D-glucosamine [periplasm]

28. N-Acetyl-D-glucosamine transport via PEP:Pyr PTS, periplasmatic
   N-acetyl-D-glucosamine [periplasm] + Phosphoenolpyruvate [cytoplasm] → N-acetyl-D-glucosamine 6-phosphate(2-) [cytoplasm] + Pyruvate [cytoplasm]

29. Transport of Pyruvate Reversible via Proton Symport, periplasmatic
   H+ [periplasm] + Pyruvate [periplasm] ⇌ H+ [cytoplasm] + Pyruvate [cytoplasm]

30. N-Acetylisoniazid permease, periplasmatic
   N-Acetylisoniazid [cytoplasm] ⇌ N-Acetylisoniazid [periplasm]

31. N-Acetylisoniazid diffusion extracellular to periplasm
   N-Acetylisoniazid [extracellular] ⇌ N-Acetylisoniazid [periplasm]

32. acetate diffusion extracellular to periplasm
   Acetate [extracellular] ⇌ Acetate [periplasm]

33. acetate transporter, periplasmatic
   Acetate [periplasm] ⇌ Acetate [cytoplasm]

34. Adenine diffusion extracellular to periplasm
   Adenine [extracellular] ⇌ Adenine [periplasm]

35. Adenosylcobalamin diffusion extracellular to periplasm
   Adenosylcobalamin [extracellular] ⇌ Adenosylcobalamin [periplasm]

36. Adenosylcobalamin transport via ABC system, periplasmatic
   Adenosylcobalamin [periplasm] + ATP [cytoplasm] + H2O [cytoplasm] → Adenosylcobalamin [cytoplasm] + ADP [cytoplasm] + H+ [cytoplasm] + phosphate [cytoplasm]

37. release of B12 by simple diffusion, reversible, periplasmatic
   Adenosylcobalamin [cytoplasm] ⇌ Adenosylcobalamin [periplasm]

38. 2-Oxoglutarate diffusion extracellular to periplasm
   2-Oxoglutarate [extracellular] ⇌ 2-Oxoglutarate [periplasm]

39. 2-oxoglutarate reversible transport via symport, periplasmatic
   2-Oxoglutarate [periplasm] + H+ [periplasm] ⇌ 2-Oxoglutarate [cytoplasm] + H+ [cytoplasm]

40. L-alanyl-L-aspartate diffusion extracellular to periplasm
   L-alanyl-L-aspartate [extracellular] ⇌ L-alanyl-L-aspartate [periplasm]

41. L-alanyl-L-aspartate transport via ABC system, periplasmatic
   L-alanyl-L-aspartate [periplasm] + ATP [cytoplasm] + H2O [cytoplasm] → ADP [cytoplasm] + L-alanyl-L-aspartate [cytoplasm] + H+ [cytoplasm] + phosphate [cytoplasm]

42. L-alanyl-L-glutamine diffusion extracellular to periplasm
   L-alanyl-L-glutamine [extracellular] ⇌ L-alanyl-L-glutamine [periplasm]

43. L-alanyl-L-glutamine transport via ABC system, periplasmatic
   L-alanyl-L-glutamine [periplasm] + ATP [cytoplasm] + H2O [cytoplasm] → ADP [cytoplasm] + L-alanyl-L-glutamine [cytoplasm] + H+ [cytoplasm] + phosphate [cytoplasm]

44. L-alanyl-L-glutamate diffusion extracellular to periplasm
   L-alanyl-L-glutamate [extracellular] ⇌ L-alanyl-L-glutamate [periplasm]

45. L-alanyl-L-glutamate transport via ABC system, periplasmatic
   L-alanyl-L-glutamate [periplasm] + ATP [cytoplasm] + H2O [cytoplasm] → ADP [cytoplasm] + L-alanyl-L-glutamate [cytoplasm] + H+ [cytoplasm] + phosphate [cytoplasm]

46. L-alanylglycine diffusion extracellular to periplasm
   L-alanylglycine [extracellular] ⇌ L-alanylglycine [periplasm]

47. L-alanylglycine transport via ABC system, periplasmatic
   L-alanylglycine [periplasm] + ATP [cytoplasm] + H2O [cytoplasm] → ADP [cytoplasm] + L-alanylglycine [cytoplasm] + H+ [cytoplasm] + phosphate [cytoplasm]

48. L-alanyl-L-histidine diffusion extracellular to periplasm
   L-alanyl-L-histidine [extracellular] ⇌ L-alanyl-L-histidine [periplasm]

49. L-alanyl-L-histidine transport via ABC system, periplasmatic
   L-alanyl-L-histidine [periplasm] + ATP [cytoplasm] + H2O [cytoplasm] → ADP [cytoplasm] + L-alanyl-L-histidine [cytoplasm] + H+ [cytoplasm] + phosphate [cytoplasm]

50. L-alanyl-L-leucine diffusion extracellular to periplasm
   L-alanyl-L-leucine [extracellular] ⇌ L-alanyl-L-leucine [periplasm]

51. L-alanyl-L-leucine transport via ABC system, periplasmatic
   L-alanyl-L-leucine [periplasm] + ATP [cytoplasm] + H2O [cytoplasm] → ADP [cytoplasm] + L-alanyl-L-leucine [cytoplasm] + H+ [cytoplasm] + phosphate [cytoplasm]

52. L-alanyl-L-threonine diffusion extracellular to periplasm
   L-alanyl-L-threonine [extracellular] ⇌ L-alanyl-L-threonine [periplasm]

53. L-alanyl-L-threonine transport via ABC system, periplasmatic
   L-alanyl-L-threonine [periplasm] + ATP [cytoplasm] + H2O [cytoplasm] → ADP [cytoplasm] + L-alanyl-L-threonine [cytoplasm] + H+ [cytoplasm] + phosphate [cytoplasm]

54. L-alanine diffusion extracellular to periplasm
   L-alanine [extracellular] ⇌ L-alanine [periplasm]

55. L-Alanine Reversible Transport via Proton Symport, periplasmatic
   L-alanine [periplasm] + H+ [periplasm] ⇌ L-alanine [cytoplasm] + H+ [cytoplasm]

56. Allantoin diffusion extracellular to periplasm
   Allantoin [extracellular] ⇌ Allantoin [periplasm]

57. Allatoin transport in via proton symport, periplasmatic
   Allantoin [periplasm] + H+ [periplasm] ⇌ Allantoin [cytoplasm] + H+ [cytoplasm]

58. Arbutin diffusion extracellular to periplasm
   Arbutin [extracellular] ⇌ Arbutin [periplasm]

59. arbutin transport via PEP:Pyr PTS, periplasmatic
   Arbutin [periplasm] + Phosphoenolpyruvate [cytoplasm] → Arbutin 6-phosphate [cytoplasm] + Pyruvate [cytoplasm]

60. L-arginine diffusion extracellular to periplasm
   L-arginine [extracellular] ⇌ L-arginine [periplasm]

61. L arginine transport in via proton symport, periplasmatic
   L-arginine [periplasm] + H+ [periplasm] → L-arginine [cytoplasm] + H+ [cytoplasm]

62. Y+Lat2 Utilized Transport, periplasmatic
   L-arginine [periplasm] + Ornithine [cytoplasm] ⇌ L-arginine [cytoplasm] + Ornithine [periplasm]

63. orntithine reversible transport in via proton symport, periplasmatic
   H+ [periplasm] + Ornithine [periplasm] ⇌ H+ [cytoplasm] + Ornithine [cytoplasm]

64. Ornithine diffusion extracellular to periplasm
   Ornithine [extracellular] ⇌ Ornithine [periplasm]

65. L-asparagine diffusion extracellular to periplasm
   L-asparagine [extracellular] ⇌ L-asparagine [periplasm]

66. L-asparagine reversible transport via proton symport, periplasmatic
   L-asparagine [periplasm] + H+ [periplasm] ⇌ L-asparagine [cytoplasm] + H+ [cytoplasm]

67. arsenite diffusion extracellular to periplasm
   arsenite [extracellular] ⇌ arsenite [periplasm]

68. arsenite transport via diffusion, periplasmatic
   arsenite [periplasm] ⇌ arsenite [cytoplasm]

69. arsenate diffusion extracellular to periplasm
   arsenate [extracellular] ⇌ arsenate [periplasm]

70. Arsenate transport via permease, periplasmatic
   arsenate [periplasm] ⇌ arsenate [cytoplasm]

71. L-aspartate diffusion extracellular to periplasm
   L-aspartate [extracellular] ⇌ L-aspartate [periplasm]

72. L-aspartate transport via ABC system, periplasmatic, EC 3.6.3.21
   L-aspartate [periplasm] + ATP [cytoplasm] + H2O [cytoplasm] → ADP [cytoplasm] + L-aspartate [cytoplasm] + H+ [cytoplasm] + phosphate [cytoplasm]

73. L-aspartate reversible transport via proton symport, periplasmatic
   L-aspartate [periplasm] + H+ [periplasm] ⇌ L-aspartate [cytoplasm] + H+ [cytoplasm]

74. Aspartate transport via proton symport (2 H) irreversible, periplasmatic
   L-aspartate [periplasm] + 2 H+ [periplasm] → L-aspartate [cytoplasm] + 2 H+ [cytoplasm]

75. (R)-3-hydroxybutyrate diffusion extracellular to periplasm
   (R)-3-hydroxybutyrate [extracellular] ⇌ (R)-3-hydroxybutyrate [periplasm]

76. Transport of (R)-3-hydroxybutanoate [extraorganism-cytosol](passive), periplasmatic
   (R)-3-hydroxybutyrate [periplasm] ⇌ (R)-3-hydroxybutyrate [cytoplasm]

77. N(alpha)-Benzyloxycarbonyl-L-leucine transport via proton symport, periplasmatic
   N(alpha)-Benzyloxycarbonyl-L-leucine [periplasm] + H+ [periplasm] ⇌ N(alpha)-Benzyloxycarbonyl-L-leucine [cytoplasm] + H+ [cytoplasm]

78. R 2 3 Butanediol diffusion extracellular to periplasm
   R R 2 3 Butanediol [extracellular] ⇌ R R 2 3 Butanediol [periplasm]

79. R R butanediol transport inout via diffusion reversible, periplasmatic
   R R 2 3 Butanediol [cytoplasm] ⇌ R R 2 3 Butanediol [periplasm]

80. butanesulfonate diffusion extracellular to periplasm
   butanesulfonate [extracellular] ⇌ butanesulfonate [periplasm]

81. butanesulfonate transport via ABC system, periplasmatic
   ATP [cytoplasm] + butanesulfonate [periplasm] + H2O [cytoplasm] → ADP [cytoplasm] + butanesulfonate [cytoplasm] + H+ [cytoplasm] + phosphate [cytoplasm]

82. butyrate diffusion extracellular to periplasm
   Butyrate [extracellular] ⇌ Butyrate [periplasm]

83. Butyrate transport via proton symport, periplasmatic
   Butyrate [periplasm] + H+ [periplasm] → Butyrate [cytoplasm] + H+ [cytoplasm]

84. Benzamide transport via proton symport, periplasm
   Benzamide [periplasm] + H+ [periplasm] ⇌ Benzamide [cytoplasm] + H+ [cytoplasm]

85. beta-glucuronidase reaction product export Benzoate, periplasmatic
   benzoate [cytoplasm] → benzoate [periplasm]

86. benzoate diffusion extracellular to periplasm
   benzoate [extracellular] ⇌ benzoate [periplasm]

87. chenodeoxycholate diffusion extracellular to periplasm
   chenodeoxycholate [extracellular] ⇌ chenodeoxycholate [periplasm]

88. calcium(2+) diffusion extracellular to periplasm, EC 3.6.3.8
   calcium(2+) [extracellular] ⇌ calcium(2+) [periplasm]

89. Calcium transport via proton antiport, irreversible, periplasmatic
   calcium(2+) [periplasm] + H+ [cytoplasm] → calcium(2+) [cytoplasm] + H+ [periplasm]

90. Cob(I)alamin diffusion extracellular to periplasm
   Cob(I)alamin [extracellular] ⇌ Cob(I)alamin [periplasm]

91. Cob(1)alamin transport via ABC system, periplasmatic, EC 3.6.3.33
   ATP [cytoplasm] + Cob(I)alamin [periplasm] + H2O [cytoplasm] → ADP [cytoplasm] + Cob(I)alamin [cytoplasm] + H+ [cytoplasm] + phosphate [cytoplasm]

92. Cobalamin secretion, periplasmatic
   Cob(I)alamin [cytoplasm] → Cob(I)alamin [periplasm]

93. Cob(II)alamin diffusion extracellular to periplasm
   Cob(II)alamin [extracellular] ⇌ Cob(II)alamin [periplasm]

94. Cob(II)alamin transport via ABC system, periplasmatic
   ATP [cytoplasm] + Cob(II)alamin [periplasm] + H2O [cytoplasm] → ADP [cytoplasm] + Cob(II)alamin [cytoplasm] + H+ [cytoplasm] + phosphate [cytoplasm]

95. cadmium transport out via ABC system, periplasmatic
   ATP [cytoplasm] + Cadmium [cytoplasm] + H2O [cytoplasm] → ADP [cytoplasm] + Cadmium [periplasm] + H+ [cytoplasm] + phosphate [cytoplasm]

96. cadmium transport out via antiport, reversible, periplasmatic
   Cadmium [cytoplasm] + H+ [periplasm] + potassium [periplasm] ⇌ Cadmium [periplasm] + H+ [cytoplasm] + potassium [cytoplasm]

97. Cadmium diffusion extracellular to periplasm
   Cadmium [extracellular] ⇌ Cadmium [periplasm]

98. potassium transport via uniport reversible (facilitated diffusion), periplasmatic
   potassium [periplasm] ⇌ potassium [cytoplasm]

99. potassium proton antiporter irreversible, periplasmatic
   H+ [periplasm] + potassium [cytoplasm] → H+ [cytoplasm] + potassium [periplasm]

100. potassium diffusion extracellular to periplasm
   potassium [extracellular] ⇌ potassium [periplasm]

101. ZN2t4, periplasmatic
   H+ [periplasm] + potassium [periplasm] + Zinc [cytoplasm] ⇌ H+ [cytoplasm] + potassium [cytoplasm] + Zinc [periplasm]

102. Zinc diffusion extracellular to periplasm
   Zinc [extracellular] ⇌ Zinc [periplasm]

103. zinc transport via ABC system, periplasmatic, EC 3.6.3.5
   ATP [cytoplasm] + H2O [cytoplasm] + Zinc [periplasm] → ADP [cytoplasm] + H+ [cytoplasm] + phosphate [cytoplasm] + Zinc [cytoplasm]

104. L-cysteinylglycine diffusion extracellular to periplasm
   L-cysteinylglycine [extracellular] ⇌ L-cysteinylglycine [periplasm]

105. L-cysteinylglycine transport via ABC system, periplasmatic
   ATP [cytoplasm] + L-cysteinylglycine [periplasm] + H2O [cytoplasm] → ADP [cytoplasm] + L-cysteinylglycine [cytoplasm] + H+ [cytoplasm] + phosphate [cytoplasm]

106. Cholate diffusion extracellular to periplasm
   Cholate [extracellular] ⇌ Cholate [periplasm]

107. Choline diffusion extracellular to periplasm
   Choline [extracellular] ⇌ Choline [periplasm]

108. choline transport via proton symport, reversible, periplasmatic
   Choline [periplasm] + H+ [periplasm] ⇌ Choline [cytoplasm] + H+ [cytoplasm]

109. Citrate diffusion extracellular to periplasm
   Citrate [extracellular] ⇌ Citrate [periplasm]

110. citrate transport in via proton symport, periplasmatic
   Citrate [periplasm] + H+ [periplasm] → Citrate [cytoplasm] + H+ [cytoplasm]

111. Chloride diffusion extracellular to periplasm
   Chloride [extracellular] ⇌ Chloride [periplasm]

112. Major Facilitator(MFS) TCDB:2.A.1.14.6, periplasmatic
   Chloride [periplasm] ⇌ Chloride [cytoplasm]

113. carbon dioxide diffusion extracellular to periplasm
   CO2 [extracellular] ⇌ CO2 [periplasm]

114. CO2 Transporter via Diffusion, periplasmatic
   CO2 [periplasm] ⇌ CO2 [cytoplasm]

115. Co2+ diffusion extracellular to periplasm
   Co2+ [extracellular] ⇌ Co2+ [periplasm]

116. cobalt transport in/out via permease (no H+), periplasmatic
   Co2+ [cytoplasm] ⇌ Co2+ [periplasm]

117. cytosine diffusion extracellular to periplasm
   cytosine [extracellular] ⇌ cytosine [periplasm]

118. cytosine transport in via proton symport, periplasmatic
   cytosine [periplasm] + H+ [periplasm] → cytosine [cytoplasm] + H+ [cytoplasm]

119. Cu2+ diffusion extracellular to periplasm
   Cu2+ [extracellular] ⇌ Cu2+ [periplasm]

120. Copper transport via ABC system, periplasmatic
   ATP [cytoplasm] + Cu2+ [periplasm] + H2O [cytoplasm] → ADP [cytoplasm] + Cu2+ [cytoplasm] + H+ [cytoplasm] + phosphate [cytoplasm]

121. Copper export via ATPase, periplasmatic
   ATP [cytoplasm] + Cu2+ [cytoplasm] + H2O [cytoplasm] → ADP [cytoplasm] + Cu2+ [periplasm] + H+ [cytoplasm] + phosphate [cytoplasm]

122. deoxycholic acid diffusion extracellular to periplasm
   deoxycholic acid [extracellular] ⇌ deoxycholic acid [periplasm]

123. glycochenodeoxycholate diffusion extracellular to periplasm
   glycochenodeoxycholate [extracellular] ⇌ glycochenodeoxycholate [periplasm]

124. 5,6-Dihydro-5-fluorouracil diffusion extracellular to periplasm
   5,6-Dihydro-5-fluorouracil [extracellular] ⇌ 5,6-Dihydro-5-fluorouracil [periplasm]

125. 5,6-Dihydro 5-Fluoro Uracil Transport via Faciliated Diffusion, periplasmatic
   5,6-Dihydro-5-fluorouracil [periplasm] ⇌ 5,6-Dihydro-5-fluorouracil [cytoplasm]

126. 1,4-Dihydroxy-2-naphthoyl-CoA diffusion extracellular to periplasm
   1,4-Dihydroxy-2-naphthoyl-CoA [extracellular] ⇌ 1,4-Dihydroxy-2-naphthoyl-CoA [periplasm]

127. Transport of 1,4-Dihydroxy-2-naphthoyl-CoA, hypothetical reaction, periplasmatic
   1,4-Dihydroxy-2-naphthoyl-CoA [periplasm] ⇌ 1,4-Dihydroxy-2-naphthoyl-CoA [cytoplasm]

128. 2-deoxy-D-ribose diffusion extracellular to periplasm
   2-deoxy-D-ribose [extracellular] ⇌ 2-deoxy-D-ribose [periplasm]

129. Deoxyribose transport via ABC system, periplasmatic
   ATP [cytoplasm] + 2-deoxy-D-ribose [periplasm] + H2O [cytoplasm] → ADP [cytoplasm] + 2-deoxy-D-ribose [cytoplasm] + H+ [cytoplasm] + phosphate [cytoplasm]

130. etha[c] diffusion extracellular to periplasm
   Ethanolamine [extracellular] ⇌ Ethanolamine [periplasm]

131. Ethanolamine transport in via proton symport, periplasmatic
   Ethanolamine [periplasm] + H+ [periplasm] → Ethanolamine [cytoplasm] + H+ [cytoplasm]

132. ethanesulfonate diffusion extracellular to periplasm
   ethanesulfonate [extracellular] ⇌ ethanesulfonate [periplasm]

133. ethanesulfonate transport via ABC system, periplasmatic
   ATP [cytoplasm] + ethanesulfonate [periplasm] + H2O [cytoplasm] → ADP [cytoplasm] + ethanesulfonate [cytoplasm] + H+ [cytoplasm] + phosphate [cytoplasm]

134. ethanol diffusion extracellular to periplasm
   Ethanol [extracellular] ⇌ Ethanol [periplasm]

135. ethanol reversible transport via proton symport, periplasmatic
   Ethanol [periplasm] + H+ [periplasm] ⇌ Ethanol [cytoplasm] + H+ [cytoplasm]

136. formaldehyde diffusion extracellular to periplasm
   formaldehyde [extracellular] ⇌ formaldehyde [periplasm]

137. Free Diffusion, periplasmatic
   formaldehyde [periplasm] ⇌ formaldehyde [cytoplasm]

138. 5-Fluorocytosine diffusion extracellular to periplasm
   5-Fluorocytosine [extracellular] ⇌ 5-Fluorocytosine [periplasm]

139. 5-fluorocytosine transport via Faciliated Diffusion, periplasmatic
   5-Fluorocytosine [periplasm] ⇌ 5-Fluorocytosine [cytoplasm]

140. Fe2+ diffusion extracellular to periplasm
   Fe2+ [extracellular] ⇌ Fe2+ [periplasm]

141. iron (II) transport via ABC system, periplasmatic
   ATP [cytoplasm] + Fe2+ [periplasm] + H2O [cytoplasm] → ADP [cytoplasm] + Fe2+ [cytoplasm] + H+ [cytoplasm] + phosphate [cytoplasm]

142. Fe3+ diffusion extracellular to periplasm
   Fe3+ [extracellular] ⇌ Fe3+ [periplasm]

143. iron (III) transport via ABC system, periplasmatic, EC 3.6.3.30
   ATP [cytoplasm] + Fe3+ [periplasm] + H2O [cytoplasm] → ADP [cytoplasm] + Fe3+ [cytoplasm] + H+ [cytoplasm] + phosphate [cytoplasm]

144. D-Fructose diffusion extracellular to periplasm
   D-Fructose [extracellular] ⇌ D-Fructose [periplasm]

145. D-fructose transport via PEP:Pyr PTS, periplasmatic
   D-Fructose [periplasm] + Phosphoenolpyruvate [cytoplasm] → D-Fructose 1-phosphate [cytoplasm] + Pyruvate [cytoplasm]

146. Fumarate diffusion extracellular to periplasm
   Fumarate [extracellular] ⇌ Fumarate [periplasm]

147. Fumarate transport via proton symport (2 H), periplasmatic
   Fumarate [periplasm] + 2 H+ [periplasm] → Fumarate [cytoplasm] + 2 H+ [cytoplasm]

148. fumarate reversible transport via symport, periplasmatic
   Fumarate [periplasm] + H+ [periplasm] ⇌ Fumarate [cytoplasm] + H+ [cytoplasm]

149. galactitol diffusion extracellular to periplasm
   galactitol [extracellular] ⇌ galactitol [periplasm]

150. Galactitol transport via PEP:Pyr PTS, periplasmatic
   galactitol [periplasm] + Phosphoenolpyruvate [cytoplasm] → Galactitol 1-phosphate [cytoplasm] + Pyruvate [cytoplasm]

151. D-Glucosamine diffusion extracellular to periplasm
   D-Glucosamine [extracellular] ⇌ D-Glucosamine [periplasm]

152. D-glucosamine transport via PEP:Pyr PTS, periplasmatic
   D-Glucosamine [periplasm] + Phosphoenolpyruvate [cytoplasm] → D-Glucosamine 6-phosphate [cytoplasm] + Pyruvate [cytoplasm]

153. Glycocholate diffusion extracellular to periplasm
   glycocholate [extracellular] ⇌ glycocholate [periplasm]

154. D-gluconate diffusion extracellular to periplasm
   D-gluconate [extracellular] ⇌ D-gluconate [periplasm]

155. D-gluconate transport via proton symport, reversible, periplasmatic
   D-gluconate [periplasm] + H+ [periplasm] ⇌ D-gluconate [cytoplasm] + H+ [cytoplasm]

156. D-glucose diffusion extracellular to periplasm
   D-glucose [extracellular] ⇌ D-glucose [periplasm]

157. D-glucose transport via PEP:Pyr PTS, periplasmatic
   D-glucose [periplasm] + Phosphoenolpyruvate [cytoplasm] → D-Glucose 6-phosphate [cytoplasm] + Pyruvate [cytoplasm]

158. L-glutamate diffusion extracellular to periplasm
   L-glutamate [extracellular] ⇌ L-glutamate [periplasm]

159. L-glutamate transport via ABC system, periplasmatic, EC 3.6.3.21
   ATP [cytoplasm] + L-glutamate [periplasm] + H2O [cytoplasm] → ADP [cytoplasm] + L-glutamate [cytoplasm] + H+ [cytoplasm] + phosphate [cytoplasm]

160. L-glutamate transport via proton symport, reversible, periplasmatic
   L-glutamate [periplasm] + H+ [periplasm] ⇌ L-glutamate [cytoplasm] + H+ [cytoplasm]

161. Major Facilitator (Mfs) Tcdb:2.A.18.6.3, periplasmatic
   L-glutamate [periplasm] + Sodium [periplasm] → L-glutamate [cytoplasm] + Sodium [cytoplasm]

162. Glycyl-L-asparagine diffusion extracellular to periplasm
   Glycyl-L-asparagine [extracellular] ⇌ Glycyl-L-asparagine [periplasm]

163. Glycyl-L-asparagine transport via ABC system, periplasmatic
   ATP [cytoplasm] + Glycyl-L-asparagine [periplasm] + H2O [cytoplasm] → ADP [cytoplasm] + Glycyl-L-asparagine [cytoplasm] + H+ [cytoplasm] + phosphate [cytoplasm]

164. Glycyl-L-aspartate diffusion extracellular to periplasm
   Glycyl-L-aspartate [extracellular] ⇌ Glycyl-L-aspartate [periplasm]

165. Glycyl-L-aspartate transport via ABC system, periplasmatic
   ATP [cytoplasm] + Glycyl-L-aspartate [periplasm] + H2O [cytoplasm] → ADP [cytoplasm] + Glycyl-L-aspartate [cytoplasm] + H+ [cytoplasm] + phosphate [cytoplasm]

166. glycine betaine diffusion extracellular to periplasm
   glycine betaine [extracellular] ⇌ glycine betaine [periplasm]

167. Glycine betaine transport via ABC system, periplasmatic
   ATP [cytoplasm] + glycine betaine [periplasm] + H2O [cytoplasm] → ADP [cytoplasm] + glycine betaine [cytoplasm] + H+ [cytoplasm] + phosphate [cytoplasm]

168. Glycerol 3-phosphate diffusion extracellular to periplasm
   Glycerol 3-phosphate [extracellular] ⇌ Glycerol 3-phosphate [periplasm]

169. glycerol-3-phosphate transport in via proton symport irreversible, periplasmatic
   Glycerol 3-phosphate [periplasm] + H+ [periplasm] → Glycerol 3-phosphate [cytoplasm] + H+ [cytoplasm]

170. Gly-Cys diffusion extracellular to periplasm
   Gly-Cys [extracellular] ⇌ Gly-Cys [periplasm]

171. Gly-Cys ABC transporter, periplasmatic
   ATP [cytoplasm] + Gly-Cys [periplasm] + H2O [cytoplasm] → ADP [cytoplasm] + Gly-Cys [cytoplasm] + H+ [cytoplasm] + phosphate [cytoplasm]

172. Glycerol diffusion extracellular to periplasm
   Glycerol [extracellular] ⇌ Glycerol [periplasm]

173. Glycerol Transport via Channel, periplasmatic
   Glycerol [cytoplasm] ⇌ Glycerol [periplasm]

174. Glycyl-L-glutamine diffusion extracellular to periplasm
   Glycyl-L-glutamine [extracellular] ⇌ Glycyl-L-glutamine [periplasm]

175. Glycyl-L-glutamine transport via ABC system, periplasmatic
   ATP [cytoplasm] + Glycyl-L-glutamine [periplasm] + H2O [cytoplasm] → ADP [cytoplasm] + Glycyl-L-glutamine [cytoplasm] + H+ [cytoplasm] + phosphate [cytoplasm]

176. Glycyl-L-glutamate diffusion extracellular to periplasm
   Glycyl-L-glutamate [extracellular] ⇌ Glycyl-L-glutamate [periplasm]

177. Glycyl-L-glutamate transport via ABC system, periplasmatic
   ATP [cytoplasm] + Glycyl-L-glutamate [periplasm] + H2O [cytoplasm] → ADP [cytoplasm] + Glycyl-L-glutamate [cytoplasm] + H+ [cytoplasm] + phosphate [cytoplasm]

178. Glycylleucine diffusion extracellular to periplasm
   Glycylleucine [extracellular] ⇌ Glycylleucine [periplasm]

Subsystem: Transport, periplasmatic